Pathway: Lysine biosynthesis - Agrobacterium tumefaciens Ach5
KEGG pathway atf00300
Organism: Agrobacterium tumefaciens Ach5 (Prokaryotes > Bacteria > Alphaproteobacteria > Agrobacterium)
Genes are placed on KEGG's reference pathway by orthology. The organism may not use every step.
Class: Metabolism > Amino acid metabolism

[Lysine biosynthesis, succinyl-DAP pathway, aspartate => lysine (module M00016, complete in this genome)]
1) L-Aspartate => 4-Phospho-L-aspartate. ATP + L-Aspartate <=> ADP + 4-Phospho-L-aspartate (R00480, EC 2.7.2.4). Catalysed by aspartate kinase: lysC (Ach5_39440).
2) 4-Phospho-L-aspartate => L-Aspartate 4-semialdehyde. L-Aspartate 4-semialdehyde + Orthophosphate + NADP+ <=> 4-Phospho-L-aspartate + NADPH + H+ (R02291, EC 1.2.1.11). Catalysed by aspartate-semialdehyde dehydrogenase: asd (Ach5_23610).
3) L-Aspartate 4-semialdehyde => (2S,4S)-4-Hydroxy-2,3,4,5-tetrahydrodipicolinate. L-Aspartate 4-semialdehyde + Pyruvate <=> (2S,4S)-4-Hydroxy-2,3,4,5-tetrahydrodipicolinate + H2O (R10147, EC 4.3.3.7). Catalysed by 4-hydroxy-tetrahydrodipicolinate synthase: dapA (Ach5_08170), dapA (Ach5_23720), Ach5_49220, dapA (Ach5_47970), dapA (Ach5_09430), Ach5_48110, dapA (Ach5_36310).
4) (2S,4S)-4-Hydroxy-2,3,4,5-tetrahydrodipicolinate => 2,3,4,5-Tetrahydrodipicolinate. 2,3,4,5-Tetrahydrodipicolinate + NAD+ + H2O <=> (2S,4S)-4-Hydroxy-2,3,4,5-tetrahydrodipicolinate + NADH + H+ (R04198, EC 1.17.1.8). Catalysed by 4-hydroxy-tetrahydrodipicolinate reductase: dapB (Ach5_01680). Alternatively: 2,3,4,5-Tetrahydrodipicolinate + NADP+ + H2O <=> (2S,4S)-4-Hydroxy-2,3,4,5-tetrahydrodipicolinate + NADPH + H+ (R04199, EC 1.17.1.8). Catalysed by 4-hydroxy-tetrahydrodipicolinate reductase: dapB.
5) 2,3,4,5-Tetrahydrodipicolinate => N-Succinyl-2-L-amino-6-oxoheptanedioate. Succinyl-CoA + 2,3,4,5-Tetrahydrodipicolinate + H2O <=> CoA + N-Succinyl-2-L-amino-6-oxoheptanedioate (R04365, EC 2.3.1.117). Catalysed by 2,3,4,5-tetrahydropyridine-2,6-dicarboxylate N-succinyltransferase: dapD (Ach5_03460).
6) N-Succinyl-2-L-amino-6-oxoheptanedioate <=> N-Succinyl-LL-2,6-diaminoheptanedioate. N-Succinyl-LL-2,6-diaminoheptanedioate + 2-Oxoglutarate <=> N-Succinyl-2-L-amino-6-oxoheptanedioate + L-Glutamate (R04475, EC 2.6.1.17). Catalysed by acetylornithine/N-succinyldiaminopimelate aminotransferase: argD (Ach5_03980).
7) N-Succinyl-LL-2,6-diaminoheptanedioate => LL-2,6-Diaminoheptanedioate. N-Succinyl-LL-2,6-diaminoheptanedioate + H2O <=> Succinate + LL-2,6-Diaminoheptanedioate (R02734, EC 3.5.1.18). Catalysed by succinyl-diaminopimelate desuccinylase: dapE (Ach5_03450).
8) LL-2,6-Diaminoheptanedioate <=> meso-2,6-Diaminoheptanedioate (R02735, EC 5.1.1.7). Catalysed by diaminopimelate epimerase: dapF (Ach5_25820).
9) meso-2,6-Diaminoheptanedioate => L-Lysine. meso-2,6-Diaminoheptanedioate <=> L-Lysine + CO2 (R00451, EC 4.1.1.20). Catalysed by diaminopimelate decarboxylase: lysA (Ach5_16040), lysA (Ach5_34480).

[Further reactions]
meso-2,6-Diaminoheptanedioate => UDP-N-acetylmuramoyl-L-alanyl-gamma-D-glutamyl-meso-2,6-diaminopimelate. ATP + UDP-N-acetylmuramoyl-L-alanyl-D-glutamate + meso-2,6-Diaminoheptanedioate <=> ADP + Orthophosphate + UDP-N-acetylmuramoyl-L-alanyl-gamma-D-glutamyl-meso-2,6-diaminopimelate (R02788, EC 6.3.2.13). Catalysed by UDP-N-acetylmuramoyl-L-alanyl-D-glutamate--2,6-diaminopimelate ligase: murE (Ach5_19880).
UDP-N-acetylmuramoyl-L-alanyl-gamma-D-glutamyl-meso-2,6-diaminopimelate => UDP-N-acetylmuramoyl-L-alanyl-D-glutamyl-6-carboxy-L-lysyl-D-alanyl-D-alanine. ATP + UDP-N-acetylmuramoyl-L-alanyl-gamma-D-glutamyl-meso-2,6-diaminopimelate + D-Alanyl-D-alanine <=> ADP + Orthophosphate + UDP-N-acetylmuramoyl-L-alanyl-D-glutamyl-6-carboxy-L-lysyl-D-alanyl-D-alanine (R04617, EC 6.3.2.10). Catalysed by UDP-N-acetylmuramoyl-tripeptide--D-alanyl-D-alanine ligase: murF (Ach5_19870).
L-Homoserine <=> L-Aspartate 4-semialdehyde. L-Homoserine + NAD+ <=> L-Aspartate 4-semialdehyde + NADH + H+ (R01773, EC 1.1.1.3). Catalysed by homoserine dehydrogenase: hom (Ach5_15220).
L-Homoserine <=> L-Aspartate 4-semialdehyde. L-Homoserine + NADP+ <=> L-Aspartate 4-semialdehyde + NADPH + H+ (R01775, EC 1.1.1.3). Catalysed by homoserine dehydrogenase: hom.

[Compounds on the reference map, across all species]
Acetyl-CoA; 2-Oxoglutarate; L-Lysine; L-Aspartate; L-Homoserine; 2-Oxoadipate; L-Aspartate 4-semialdehyde; N6-(L-1,3-Dicarboxypropyl)-L-lysine; LL-2,6-Diaminoheptanedioate; meso-2,6-Diaminoheptanedioate; L-2-Aminoadipate; (R)-2-Hydroxybutane-1,2,4-tricarboxylate; 4-Phospho-L-aspartate; L-2-Amino-6-oxoheptanedioate; 2,3,4,5-Tetrahydrodipicolinate; (Z)-But-1-ene-1,2,4-tricarboxylate; L-2-Aminoadipate 6-semialdehyde; N6-Acetyl-LL-2,6-diaminoheptanedioate; N-Succinyl-LL-2,6-diaminoheptanedioate; N-Succinyl-2-L-amino-6-oxoheptanedioate; UDP-N-acetylmuramoyl-L-alanyl-gamma-D-glutamyl-meso-2,6-diaminopimelate; UDP-N-acetylmuramoyl-L-alanyl-D-glutamyl-6-carboxy-L-lysyl-D-alanyl-D-alanine; alpha-Aminoadipoyl-S-acyl enzyme; N-Acetyl-L-2-amino-6-oxopimelate; L-2-Aminoadipate adenylate; Homoisocitrate; L-Pyrrolysine; LysW-gamma-L-alpha-aminoadipate; LysW-gamma-L-alpha-aminoadipyl 6-phosphate; LysW-gamma-L-alpha-aminoadipate 6-semialdehyde; LysW-gamma-L-lysine; (2S,4S)-4-Hydroxy-2,3,4,5-tetrahydrodipicolinate; (2R,3R)-3-Methylornithine; (2R,3R)-3-Methylornithinyl-N6-lysine; (2R,3R)-3-Methylglutamyl-5-semialdehyde-N6-lysine

[Modules complete in this genome]
Lysine biosynthesis, succinyl-DAP pathway, aspartate => lysine (M00016)

[Related pathways]
Glycolysis / Gluconeogenesis; Citrate cycle (TCA cycle); Alanine, aspartate and glutamate metabolism; Glycine, serine and threonine metabolism; Lysine degradation; Peptidoglycan biosynthesis; Pyruvate metabolism
